One subsystem of Gut microbiome atlas model msp_0936c, a genome-scale metabolic model of Helicobacter winghamensis (metagenomic species pangenome msp_0936c): 4 reactions.
The model file names no subsystems; reactions are grouped by the subsystem or pathway that their identifiers have in BiGG, VMH, KEGG or MetaCyc, so a group may be only a fragment of its pathway.

1. L-Leucine:2-oxoglutarate aminotransferase, EC 2.6.1.42, 2.6.1.6, 2.6.1.67
   2-Oxoglutarate + L-Leucine ⇌ L-Glutamate + 4MOP  (cytosol)

2. L-Valine:2-oxoglutarate aminotransferase, EC 2.6.1.42, 2.6.1.6
   2-Oxoglutarate + L-Valine ⇌ L-Glutamate + 3-Methyl-2-oxobutanoate  (cytosol)

3. L-Isoleucine:2-oxoglutarate aminotransferase, EC 2.6.1.42
   2-Oxoglutarate + L-Isoleucine ⇌ L-Glutamate + 3MOP  (cytosol)

4. 3-Methylbutanoyl-CoA:(acceptor) 2,3-oxidoreductase, EC 1.3.99.3, 1.3.99.10
   FADH2 + Dimethylacryloyl-CoA → FAD + Isovaleryl-CoA  (cytosol)

Subsystem: Valine, leucine and isoleucine degradation